Tryptophan metabolism in Lactobacillus johnsonii ATCC 33200
Subsystem of Lactobacillus johnsonii ATCC 33200 (Tjmoutinho/Lactobacillus), a genome-scale metabolic model of Lactobacillus johnsonii ATCC 33200. It holds 5 reactions and 2 genes.
The model file names no subsystems; reactions are grouped by the subsystem or pathway that their identifiers have in BiGG, VMH, KEGG or MetaCyc, so a group may be only a fragment of its pathway.

- CO2 + 5-Hydroxykynurenamine <=> H+ + 5-Hydroxykynurenine in the cytosol. 5-Hydroxykynurenamine decarboxy-lyase (EC 4.1.1.28), encoded by 525330_._3_._peg_._977.
- L-Tryptophan + H+ => CO2 + Tryptamine in the cytosol. L-Tryptophan decarboxy-lyase (EC 4.1.1.105, 4.1.1.28), encoded by 525330_._3_._peg_._977.
- H2O + NADP + 5-(2'-Formylethyl)-4,6-dihydroxypicolinate <=> NADPH + 2 H+ + 5-(2'-Carboxyethyl)-4,6-dihydroxypicolinate in the cytosol. rxn03366 (EC 1.2.1.-), encoded by 525330_._3_._peg_._837.
- H2O + NAD + 5-(2'-Formylethyl)-4,6-dihydroxypicolinate <=> NADH + 2 H+ + 5-(2'-Carboxyethyl)-4,6-dihydroxypicolinate in the cytosol. rxn03365 (EC 1.2.1.-), encoded by 525330_._3_._peg_._837.
- H+ + 5-Hydroxy-L-tryptophan <=> CO2 + Serotonin in the cytosol. 5-Hydroxy-L-tryptophan decarboxy-lyase (EC 4.1.1.28), encoded by 525330_._3_._peg_._977.